# Biosynthesis of secondary metabolites - Anthonomus grandis grandis (boll weevil) (part 1 of 2)
KEGG pathway agrg01110
Organism: Anthonomus grandis grandis (boll weevil) (Eukaryotes > Animals > Insects > Coleoptera)
Derived from the reference map by orthology, which does not show that the pathway is active here.
Only part of this genome's gene assignments is listed here.
Class: Pathway map

## Heme biosynthesis, animals and fungi, glycine => heme (module M00868, complete in this genome)
1) Glycine <=> 5-Aminolevulinate. Succinyl-CoA + Glycine <=> 5-Aminolevulinate + CoA + CO2 (R00830, EC 2.3.1.37). Catalysed by 5-aminolevulinate synthase: 126745535, 126748649.
2) 5-Aminolevulinate <=> Porphobilinogen. 2 5-Aminolevulinate <=> Porphobilinogen + 2 H2O (R00036, EC 4.2.1.24). Catalysed by porphobilinogen synthase: 126739724.
3) Porphobilinogen <=> Hydroxymethylbilane. 4 Porphobilinogen + H2O <=> Hydroxymethylbilane + 4 Ammonia (R00084, EC 2.5.1.61). Catalysed by hydroxymethylbilane synthase: l(3)02640 (126735573).
4) Hydroxymethylbilane <=> Uroporphyrinogen III. Hydroxymethylbilane <=> Uroporphyrinogen III + H2O (R03165, EC 4.2.1.75). Catalysed by uroporphyrinogen-III synthase: 126744460.
5) Uroporphyrinogen III <=> Coproporphyrinogen III. Uroporphyrinogen III <=> Coproporphyrinogen III + 4 CO2 (R03197, EC 4.1.1.37). Catalysed by uroporphyrinogen decarboxylase: 126748834.
6) Coproporphyrinogen III <=> Protoporphyrinogen IX. Coproporphyrinogen III + Oxygen <=> Protoporphyrinogen IX + 2 CO2 + 2 H2O (R03220, EC 1.3.3.3). Catalysed by coproporphyrinogen III oxidase: Coprox (126750455).
7) Protoporphyrinogen IX <=> Protoporphyrin. Protoporphyrinogen IX + 3 Oxygen <=> Protoporphyrin + 3 Hydrogen peroxide (R03222, EC 1.3.3.4). Catalysed by protoporphyrinogen/coproporphyrinogen III oxidase: 126741082.
8) Protoporphyrin <=> Heme. Protoporphyrin + Fe2+ <=> Heme + 2 H+ (R00310, EC 4.98.1.1). Catalysed by protoporphyrin/coproporphyrin ferrochelatase: 126738921.

## C5 isoprenoid biosynthesis, mevalonate pathway (module M00095, complete in this genome)
1) Acetyl-CoA <=> Acetoacetyl-CoA. 2 Acetyl-CoA <=> CoA + Acetoacetyl-CoA (R00238, EC 2.3.1.16, 2.3.1.9). Catalysed by acetyl-CoA C-acetyltransferase: Acat1 (126742642), Acat2 (126748844); acetyl-CoA acyltransferase 2: yip2 (126744431); acetyl-CoA acyltransferase: Mtpbeta (126735298).
2) Acetoacetyl-CoA + Acetyl-CoA <=> (S)-3-Hydroxy-3-methylglutaryl-CoA. (S)-3-Hydroxy-3-methylglutaryl-CoA + CoA <=> Acetyl-CoA + H2O + Acetoacetyl-CoA (R01978, EC 2.3.3.10). Catalysed by hydroxymethylglutaryl-CoA synthase: 126736340.
3) (S)-3-Hydroxy-3-methylglutaryl-CoA <=> (R)-Mevalonate. (R)-Mevalonate + CoA + 2 NADP+ <=> (S)-3-Hydroxy-3-methylglutaryl-CoA + 2 NADPH + 2 H+ (R02082, EC 1.1.1.34). Catalysed by hydroxymethylglutaryl-CoA reductase (NADPH): Hmgcr (126748370), 126750170.
4) (R)-Mevalonate <=> (R)-5-Phosphomevalonate. ATP + (R)-Mevalonate <=> ADP + (R)-5-Phosphomevalonate (R02245, EC 2.7.1.36). Catalysed by mevalonate kinase: 126750321.
5) (R)-5-Phosphomevalonate <=> (R)-5-Diphosphomevalonate. ATP + (R)-5-Phosphomevalonate <=> ADP + (R)-5-Diphosphomevalonate (R03245, EC 2.7.4.2). Catalysed by phosphomevalonate kinase: 126739216.
6) (R)-5-Diphosphomevalonate <=> Isopentenyl diphosphate. ATP + (R)-5-Diphosphomevalonate <=> ADP + Orthophosphate + Isopentenyl diphosphate + CO2 (R01121, EC 4.1.1.33). Catalysed by diphosphomevalonate decarboxylase: Mvd (126739226).
7) Isopentenyl diphosphate <=> Dimethylallyl diphosphate (R01123, EC 5.3.3.2). Catalysed by isopentenyl-diphosphate Delta-isomerase: 126735461, 126750626.

## C10-C20 isoprenoid biosynthesis, non-plant eukaryotes (module M00367, complete in this genome)
1) Dimethylallyl diphosphate + Isopentenyl diphosphate <=> Geranyl diphosphate. Dimethylallyl diphosphate + Isopentenyl diphosphate <=> Diphosphate + Geranyl diphosphate (R01658, EC 2.5.1.1). Catalysed by farnesyl diphosphate synthase: Fpps (126735900), 126741476, 126742424; geranylgeranyl diphosphate synthase, type III: qm (126737792).
2) Geranyl diphosphate + Isopentenyl diphosphate <=> trans,trans-Farnesyl diphosphate. Geranyl diphosphate + Isopentenyl diphosphate <=> Diphosphate + trans,trans-Farnesyl diphosphate (R02003, EC 2.5.1.10). Catalysed by farnesyl diphosphate synthase: Fpps, 126741476, 126742424; geranylgeranyl diphosphate synthase, type III: qm.
3) trans,trans-Farnesyl diphosphate + Isopentenyl diphosphate <=> Geranylgeranyl diphosphate. trans,trans-Farnesyl diphosphate + Isopentenyl diphosphate <=> Diphosphate + Geranylgeranyl diphosphate (R02061, EC 2.5.1.29). Catalysed by geranylgeranyl diphosphate synthase, type III: qm.

## Photorespiration (module M00532, partly present)
1) D-Ribulose 1,5-bisphosphate <=> 2-Phosphoglycolate + 3-Phospho-D-glycerate. Reaction R03140.
2) 2-Phosphoglycolate <=> Glycolate. 2-Phosphoglycolate + H2O <=> Glycolate + Orthophosphate (R01334, EC 3.1.3.18). Catalysed by phosphoglycolate phosphatase: 126737673.
3) Glycolate + Oxygen <=> Glyoxylate + Hydrogen peroxide (R00475, EC 1.1.3.15). Catalysed by (S)-2-hydroxy-acid oxidase: 126745907.
4) Hydrogen peroxide <=> Oxygen. 2 Hydrogen peroxide <=> Oxygen + 2 H2O (R00009, EC 1.11.1.6). Catalysed by catalase: 126744351, 126744352, Cat (126747294), 126748130, 126748131.
5) From the product of step 3: Glyoxylate + L-Glutamate <=> 2-Oxoglutarate + Glycine. Glycine + 2-Oxoglutarate <=> Glyoxylate + L-Glutamate (R00372, EC 2.6.1.44). Catalysed by alanine-glyoxylate transaminase / (R)-3-amino-2-methylpropionate-pyruvate transaminase: 126735200; alanine-glyoxylate transaminase / serine-glyoxylate transaminase / serine-pyruvate transaminase: 126741880.
  Alternative to step 5: Glyoxylate => Glycine. L-Alanine + Glyoxylate <=> Pyruvate + Glycine (R00369, EC 2.6.1.44). Catalysed by alanine-glyoxylate transaminase / (R)-3-amino-2-methylpropionate-pyruvate transaminase: 126735200; alanine-glyoxylate transaminase / serine-glyoxylate transaminase / serine-pyruvate transaminase: 126741880.
6) Glycine <=> L-Serine. 5,10-Methylenetetrahydrofolate + Glycine + H2O <=> Tetrahydrofolate + L-Serine (R00945, EC 2.1.2.1). Catalysed by glycine hydroxymethyltransferase: Shmt (126737019).
7) L-Serine + Glyoxylate <=> Hydroxypyruvate + Glycine (R00588, EC 2.6.1.45). Catalysed by alanine-glyoxylate transaminase / serine-glyoxylate transaminase / serine-pyruvate transaminase: 126741880.
8) Hydroxypyruvate <=> D-Glycerate. D-Glycerate + NAD+ <=> Hydroxypyruvate + NADH + H+ (R01388, EC 1.1.1.81). Catalysed by glyoxylate/hydroxypyruvate reductase: 126737787. Alternatively: D-Glycerate + NADP+ <=> Hydroxypyruvate + NADPH + H+ (R01392, EC 1.1.1.79, 1.1.1.81). Catalysed by glyoxylate/hydroxypyruvate reductase: 126737787.
9) D-Glycerate <=> 3-Phospho-D-glycerate. Reaction R01514.
10) From the product of step 7: Glycine <=> Ammonia. Glycine + Tetrahydrofolate + NAD+ <=> 5,10-Methylenetetrahydrofolate + Ammonia + CO2 + NADH + H+ (R01221, EC 1.4.1.27). Catalysed by glycine cleavage system P protein (glycine dehydrogenase): 126742319; dihydrolipoyl dehydrogenase: 126736058; glycine cleavage system T protein (aminomethyltransferase): 126749050; glycine cleavage system H protein: ppl (126735086).

## Glyoxylate cycle (module M00012, partly present)
1) Acetyl-CoA + Oxaloacetate <=> Citrate. Citrate + CoA <=> Acetyl-CoA + H2O + Oxaloacetate (R00351, EC 2.3.3.1). Catalysed by citrate synthase: kdn (126743829).
2) Citrate <=> cis-Aconitate. Citrate <=> cis-Aconitate + H2O (R01325, EC 4.2.1.3). Catalysed by aconitate hydratase: 126737139, 126744836.
3) cis-Aconitate <=> Isocitrate. Isocitrate <=> cis-Aconitate + H2O (R01900, EC 4.2.1.3). Catalysed by aconitate hydratase: 126737139, 126744836.
4) Isocitrate <=> Glyoxylate. Reaction R00479.
5) Acetyl-CoA + Glyoxylate => (S)-Malate. Reaction R00472 or R00473 then R10612.
6) (S)-Malate <=> Oxaloacetate. (S)-Malate + NAD+ <=> Oxaloacetate + NADH + H+ (R00342, EC 1.1.1.37). Catalysed by malate dehydrogenase: Mdh1 (126744501); malate dehydrogenase: 126735226, 126735714, 126742511, 126742976, Mdh2 (126745362).

## Ornithine-ammonia cycle (module M00978, partly present)
1) Ammonia <=> L-Glutamine. ATP + L-Glutamate + Ammonia <=> ADP + Orthophosphate + L-Glutamine (R00253, EC 6.3.1.2). Catalysed by glutamine synthetase: 126733885, Gs2 (126745938), 126750406.
2) L-Glutamine <=> Carbamoyl phosphate. 2 ATP + L-Glutamine + HCO3- + H2O <=> 2 ADP + Orthophosphate + L-Glutamate + Carbamoyl phosphate (R00575, EC 6.3.5.5). Catalysed by carbamoyl-phosphate synthase / aspartate carbamoyltransferase / dihydroorotase: rudimentary (126746370).
3) Carbamoyl phosphate <=> L-Citrulline. Reaction R01398.
4) L-Citrulline <=> N-(L-Arginino)succinate. ATP + L-Citrulline + L-Aspartate <=> AMP + Diphosphate + N-(L-Arginino)succinate (R01954, EC 6.3.4.5). Catalysed by argininosuccinate synthase: 126736398.
5) N-(L-Arginino)succinate <=> L-Arginine. N-(L-Arginino)succinate <=> Fumarate + L-Arginine (R01086, EC 4.3.2.1). Catalysed by argininosuccinate lyase: 126736844.
6) L-Arginine <=> CO2 + Ammonia. Reaction R13308.

## Further reactions
  Isofucosterol <=> beta-Sitosterol. Isofucosterol + NADPH + H+ <=> beta-Sitosterol + NADP+ (R07488, EC 1.3.1.-). Catalysed by Delta24-sterol reductase: 126737016, 126748368.
  24-Methylenecholesterol <=> Campesterol. 24-Methylenecholesterol + NADPH + H+ <=> Campesterol + NADP+ (R07493, EC 1.3.1.-). Catalysed by Delta24-sterol reductase: 126737016, 126748368.
  4,4-Dimethyl-5alpha-cholesta-8,14,24-trien-3beta-ol <=> 14-Demethyllanosterol. 14-Demethyllanosterol + NADP+ <=> 4,4-Dimethyl-5alpha-cholesta-8,14,24-trien-3beta-ol + NADPH + H+ (R05639, EC 1.3.1.70). Catalysed by Delta14-sterol reductase (lamin-B receptor): LBR (126747623).
  (9S,13S,15Z)-12-Oxo-10,11-dihydrophyto-15-enoate <=> OPC8-CoA. ATP + (9S,13S,15Z)-12-Oxo-10,11-dihydrophyto-15-enoate + CoA <=> AMP + Diphosphate + OPC8-CoA (R07887, EC 6.2.1.-). Catalysed by OPC-8:0 CoA ligase 1: 126742704.
  OPC8-CoA <=> trans-2-Enoyl-OPC8-CoA. OPC8-CoA + FAD <=> trans-2-Enoyl-OPC8-CoA + FADH2 (R07888, EC 1.3.3.6). Catalysed by acyl-CoA oxidase: 126742330, 126742569, 126742570, 126746605, ACOX1 (126748613).
  OPC6-CoA <=> trans-2-Enoyl-OPC6-CoA. OPC6-CoA + FAD <=> trans-2-Enoyl-OPC6-CoA + FADH2 (R07892, EC 1.3.3.6). Catalysed by acyl-CoA oxidase: 126742330, 126742569, 126742570, 126746605, ACOX1.
  OPC4-CoA <=> trans-2-Enoyl-OPC4-CoA. OPC4-CoA + FAD <=> trans-2-Enoyl-OPC4-CoA + FADH2 (R07896, EC 1.3.3.6). Catalysed by acyl-CoA oxidase: 126742330, 126742569, 126742570, 126746605, ACOX1.
  4-Coumarate <=> p-Coumaroyl-CoA. ATP + 4-Coumarate + CoA <=> AMP + Diphosphate + p-Coumaroyl-CoA (R01616, EC 6.2.1.12). Catalysed by 4-coumarate--CoA ligase: 126735392, 126742706, 126745059.
  3-Methyl-2-oxobutanoic acid <=> L-Valine. L-Valine + 2-Oxoglutarate <=> 3-Methyl-2-oxobutanoic acid + L-Glutamate (R01214, EC 2.6.1.42). Catalysed by branched-chain amino acid aminotransferase: Bcat (126734609).
  (S)-3-Methyl-2-oxopentanoic acid <=> L-Isoleucine. L-Isoleucine + 2-Oxoglutarate <=> (S)-3-Methyl-2-oxopentanoic acid + L-Glutamate (R02199, EC 2.6.1.42). Catalysed by branched-chain amino acid aminotransferase: Bcat.
  L-Glutamate <=> L-Glutamyl-tRNA(Glu). tRNA(Glu) + L-Glutamate + ATP <=> L-Glutamyl-tRNA(Glu) + Diphosphate + AMP (R05578, EC 6.1.1.17). Catalysed by glutamyl-tRNA synthetase: GluRS-m (126743816); bifunctional glutamyl/prolyl-tRNA synthetase: 126750702.
  Riboflavin <=> FMN. ATP + Riboflavin <=> ADP + FMN (R00549, EC 2.7.1.26). Catalysed by riboflavin kinase: 126736906.
  FMN <=> FAD. ATP + FMN <=> Diphosphate + FAD (R00161, EC 2.7.7.2). Catalysed by FAD synthetase: 126741859.
  4-Hydroxybenzoate + all-trans-Polyprenyl diphosphate <=> 4-Hydroxy-3-polyprenylbenzoate. all-trans-Polyprenyl diphosphate + 4-Hydroxybenzoate <=> 4-Hydroxy-3-polyprenylbenzoate + Diphosphate (R05000, EC 2.5.1.39). Catalysed by 4-hydroxybenzoate polyprenyltransferase: Coq2 (126734403).
  2-Methoxy-6-all-trans-polyprenyl-1,4-benzoquinol <=> 5-Methoxy-2-methyl-3-(all-trans-polyprenyl)benzene-1,4-diol. S-Adenosyl-L-methionine + 2-Methoxy-6-all-trans-polyprenyl-1,4-benzoquinol <=> S-Adenosyl-L-homocysteine + 5-Methoxy-2-methyl-3-(all-trans-polyprenyl)benzene-1,4-diol (R09737, EC 2.1.1.201). Catalysed by 2-methoxy-6-polyprenyl-1,4-benzoquinol methylase: 126749403, 126750458.
  5-Methoxy-2-methyl-3-(all-trans-polyprenyl)benzene-1,4-diol <=> 3-Demethylubiquinol. 5-Methoxy-2-methyl-3-(all-trans-polyprenyl)benzene-1,4-diol + Reduced acceptor + Oxygen <=> 3-Demethylubiquinol + Acceptor + H2O (R12067, EC 1.14.99.60). Catalysed by 3-demethoxyubiquinol 3-hydroxylase: Coq7 (126742671).
  D-Fructose 6-phosphate <=> D-Mannose 6-phosphate. D-Mannose 6-phosphate <=> D-Fructose 6-phosphate (R00772, EC 5.3.1.8). Catalysed by mannose-6-phosphate isomerase: Mpi (126746432).
  D-Mannose 6-phosphate <=> D-Mannose 1-phosphate (R01818, EC 5.4.2.8). Catalysed by phosphomannomutase: 126740299.
  D-Mannose 1-phosphate <=> GDP-mannose. GTP + D-Mannose 1-phosphate <=> Diphosphate + GDP-mannose (R00885, EC 2.7.7.13). Catalysed by mannose-1-phosphate guanylyltransferase: Gmppb (126740473), Gmppa (126744257).
  L-Methionine <=> S-Adenosyl-L-methionine. Orthophosphate + Diphosphate + S-Adenosyl-L-methionine <=> ATP + L-Methionine + H2O (R00177, EC 2.5.1.6). Catalysed by S-adenosylmethionine synthetase: 126733938.
  L-Tryptophan <=> Tryptamine. L-Tryptophan <=> Tryptamine + CO2 (R00685, EC 4.1.1.105, 4.1.1.28). Catalysed by aromatic-L-amino-acid/L-tryptophan decarboxylase: 126743567, 126743568.
  Amylose <=> Starch (R02110, EC 2.4.1.18). Catalysed by 1,4-alpha-glucan branching enzyme: 126748704.
  L-Aspartate <=> beta-Alanine. L-Aspartate <=> beta-Alanine + CO2 (R00489, EC 4.1.1.11, 4.1.1.15). Catalysed by glutamate decarboxylase: 126739508; sulfinoalanine decarboxylase / aspartate 1-decarboxylase: 126736657, b (126739091).
  Phenylpyruvate <=> L-Phenylalanine. L-Phenylalanine + 2-Oxoglutarate <=> Phenylpyruvate + L-Glutamate (R00694, EC 2.6.1.1, 2.6.1.5). Catalysed by tyrosine aminotransferase: 126745513; aspartate aminotransferase, cytoplasmic: Got1 (126743926); aspartate aminotransferase, mitochondrial: Got2 (126745800), 126749414, 126750387.
  24-Methylenecholesterol <=> 24-epi-Campesterol. 24-Methylenecholesterol + NADPH + H+ <=> 24-epi-Campesterol + NADP+ (R11096, EC 1.3.1.-). Catalysed by Delta24-sterol reductase: 126737016, 126748368.
  trans,trans-Farnesyl diphosphate <=> ditrans,polycis-Polyprenyl diphosphate. trans,trans-Farnesyl diphosphate + n Isopentenyl diphosphate <=> ditrans,polycis-Polyprenyl diphosphate + n Diphosphate (R05556, EC 2.5.1.87). Catalysed by ditrans,polycis-polyprenyl diphosphate synthase: Dhdds (126745026); dehydrodolichyl diphosphate syntase complex subunit NUS1: Tango14 (126748438).
  trans,trans-Farnesyl diphosphate <=> all-trans-Decaprenyl diphosphate. trans,trans-Farnesyl diphosphate + 7 Isopentenyl diphosphate <=> all-trans-Decaprenyl diphosphate + 7 Diphosphate (R09249, EC 2.5.1.91). Catalysed by decaprenyl-diphosphate synthase subunit 1: qless (126734003); decaprenyl-diphosphate synthase subunit 2: Pdss2 (126745674), 126745760.
  trans,trans-Farnesyl diphosphate <=> S-Farnesyl protein. trans,trans-Farnesyl diphosphate + Protein-cysteine <=> S-Farnesyl protein + Diphosphate (R09844, EC 2.5.1.58). Catalysed by protein farnesyltransferase subunit beta: Fntb (126736894); protein farnesyltransferase/geranylgeranyltransferase type-1 subunit alpha: Fnta (126733984).
  S-Farnesyl protein <=> Protein C-terminal S-farnesyl-L-cysteine. S-Farnesyl protein + H2O <=> Protein C-terminal S-farnesyl-L-cysteine + Peptide (R09845, EC 3.4.24.84). Catalysed by STE24 endopeptidase: 126733845; intramembrane prenyl-peptidase: Sras (126739619).
  Protein C-terminal S-farnesyl-L-cysteine <=> Protein C-terminal S-farnesyl-L-cysteine methyl ester. S-Adenosyl-L-methionine + Protein C-terminal S-farnesyl-L-cysteine <=> S-Adenosyl-L-homocysteine + Protein C-terminal S-farnesyl-L-cysteine methyl ester (R04496, EC 2.1.1.100). Catalysed by protein-S-isoprenylcysteine O-methyltransferase: ste14 (126744266).
  Zymosterol <=> 5alpha-Cholest-8-en-3beta-ol. Zymosterol + NADPH + H+ <=> 5alpha-Cholest-8-en-3beta-ol + NADP+ (R07498, EC 1.3.1.72). Catalysed by Delta24-sterol reductase: 126737016, 126748368.
  Acyl-carrier protein + Malonyl-CoA <=> Malonyl-[acyl-carrier protein]. Malonyl-CoA + Acyl-carrier protein <=> CoA + Malonyl-[acyl-carrier protein] (R01626, EC 2.3.1.39). Catalysed by [acyl-carrier-protein] S-malonyltransferase: beg (126735725).
  Acetyl-CoA + Oxaloacetate <=> Citrate. ATP + Citrate + CoA <=> ADP + Orthophosphate + Acetyl-CoA + Oxaloacetate (R00352, EC 2.3.3.8). Catalysed by ATP citrate (pro-S)-lyase: 126750150.
  Acetyl-CoA <=> Malonyl-CoA. ATP + Acetyl-CoA + HCO3- <=> ADP + Orthophosphate + Malonyl-CoA (R00742, EC 6.4.1.2). Catalysed by acetyl-CoA carboxylase / biotin carboxylase 1: 126748614.
  Acetaldehyde <=> Acetate. Acetaldehyde + NAD+ + H2O <=> Acetate + NADH + H+ (R00710, EC 1.2.1.3). Catalysed by aldehyde dehydrogenase (NAD+): 126734340, 126746954; aldehyde dehydrogenase family 7 member A1: Aldh7A1 (126736503).
  Acetate <=> Acetyl-CoA. ATP + Acetate + CoA <=> AMP + Diphosphate + Acetyl-CoA (R00235, EC 6.2.1.1). Catalysed by acetyl-CoA synthetase: AcCoAS (126740000).
  Propanoyl-CoA + Acetyl-CoA <=> 2-Methylacetoacetyl-CoA. Propanoyl-CoA + Acetyl-CoA <=> CoA + 2-Methylacetoacetyl-CoA (R00927, EC 2.3.1.16). Catalysed by acetyl-CoA acyltransferase 2: yip2; acetyl-CoA acyltransferase: Mtpbeta.
  trans-Cinnamate <=> Cinnamoyl-CoA. ATP + trans-Cinnamate + CoA <=> AMP + Diphosphate + Cinnamoyl-CoA (R02255, EC 6.2.1.12). Catalysed by 4-coumarate--CoA ligase: 126735392, 126742706, 126745059.
  Acetaldehyde <=> Acetate. Acetaldehyde + NADP+ + H2O <=> Acetate + NADPH + H+ (R00711, EC 1.2.1.5). Catalysed by aldehyde dehydrogenase (NAD(P)+): 126737458, 126737756, 126738058, 126738059.
  Very-long-chain acyl-CoA + Malonyl-CoA <=> Very-long-chain 3-oxoacyl-CoA. Very-long-chain acyl-CoA + Malonyl-CoA <=> Very-long-chain 3-oxoacyl-CoA + CO2 + CoA (R10825, EC 2.3.1.199). Catalysed by elongation of very long chain fatty acids protein 6: Baldspot (126745929); elongation of very long chain fatty acids protein 4: 126736618; elongation of very long chain fatty acids protein 7: 126742851.
  Malonyl-CoA <=> Dodecanoyl-[acyl-carrier protein]. Malonyl-CoA + Acetyl-CoA <=> Dodecanoyl-[acyl-carrier protein] (R11671). Catalysed by [acyl-carrier-protein] S-malonyltransferase: beg.
  4-Hydroxybenzoate + all-trans-Nonaprenyl diphosphate <=> 3-Nonaprenyl-4-hydroxybenzoate. all-trans-Nonaprenyl diphosphate + 4-Hydroxybenzoate <=> Diphosphate + 3-Nonaprenyl-4-hydroxybenzoate (R07273, EC 2.5.1.39). Catalysed by 4-hydroxybenzoate polyprenyltransferase: Coq2.
  L-Aspartate <=> Oxaloacetate. L-Aspartate + 2-Oxoglutarate <=> Oxaloacetate + L-Glutamate (R00355, EC 2.6.1.1). Catalysed by aspartate aminotransferase, cytoplasmic: Got1; aspartate aminotransferase, mitochondrial: Got2, 126749414, 126750387.
  Pyruvate <=> Phosphoenolpyruvate. ATP + Pyruvate <=> ADP + Phosphoenolpyruvate (R00200, EC 2.7.1.40). Catalysed by pyruvate kinase: 126733902, 126735602.
  Pyruvate <=> Acetyl-CoA. Pyruvate + CoA + NAD+ <=> Acetyl-CoA + CO2 + NADH + H+ (R00209, EC 1.2.1.104). Catalysed by pyruvate dehydrogenase E1 component subunit alpha: 126735505, 126747517, 126747519; pyruvate dehydrogenase E1 component subunit beta: Pdhb (126737584); dihydrolipoyl dehydrogenase: 126736058; pyruvate dehydrogenase E2 component (dihydrolipoyllysine-residue acetyltransferase): muc (126738063).
  Oxaloacetate <=> Phosphoenolpyruvate. GTP + Oxaloacetate <=> GDP + Phosphoenolpyruvate + CO2 (R00431, EC 4.1.1.32). Catalysed by phosphoenolpyruvate carboxykinase (GTP): 126736670.
  Oxaloacetate <=> Phosphoenolpyruvate. ITP + Oxaloacetate <=> IDP + Phosphoenolpyruvate + CO2 (R00726, EC 4.1.1.32). Catalysed by phosphoenolpyruvate carboxykinase (GTP): 126736670.
  Caffeate <=> Caffeoyl-CoA. ATP + Caffeate + CoA <=> AMP + Diphosphate + Caffeoyl-CoA (R01943, EC 6.2.1.12). Catalysed by 4-coumarate--CoA ligase: 126735392, 126742706, 126745059.
  Ferulate <=> Feruloyl-CoA. ATP + Ferulate + CoA <=> AMP + Diphosphate + Feruloyl-CoA (R02194, EC 6.2.1.12). Catalysed by 4-coumarate--CoA ligase: 126735392, 126742706, 126745059.
  Sinapyl alcohol <=> Syringyl lignin (R03919, EC 1.11.1.7). Catalysed by peroxiredoxin 6: 126742559.
  Sinapate <=> Sinapoyl-CoA. ATP + Sinapate + CoA <=> AMP + Diphosphate + Sinapoyl-CoA (R02221, EC 6.2.1.12). Catalysed by 4-coumarate--CoA ligase: 126735392, 126742706, 126745059.
  5-Hydroxyferulic acid <=> 5-Hydroxyferuloyl-CoA. 5-Hydroxyferulic acid + CoA + ATP <=> 5-Hydroxyferuloyl-CoA + AMP + Diphosphate (R06583, EC 6.2.1.12). Catalysed by 4-coumarate--CoA ligase: 126735392, 126742706, 126745059.
  3,4-Dihydroxy-L-phenylalanine <=> Dopamine. 3,4-Dihydroxy-L-phenylalanine <=> Dopamine + CO2 (R02080, EC 4.1.1.28). Catalysed by aromatic-L-amino-acid/L-tryptophan decarboxylase: 126743567, 126743568.
  L-Tyrosine <=> 3,4-Dihydroxy-L-phenylalanine. L-Tyrosine + Oxygen <=> 3,4-Dihydroxy-L-phenylalanine + H2O (R00731, EC 1.14.18.1). Catalysed by tyrosinase: 126744213.
  L-Tyrosine <=> 3-(4-Hydroxyphenyl)pyruvate. L-Tyrosine + 2-Oxoglutarate <=> 3-(4-Hydroxyphenyl)pyruvate + L-Glutamate (R00734, EC 2.6.1.1, 2.6.1.5). Catalysed by tyrosine aminotransferase: 126745513; aspartate aminotransferase, cytoplasmic: Got1; aspartate aminotransferase, mitochondrial: Got2, 126749414, 126750387.
  L-Tyrosine <=> Tyramine. L-Tyrosine <=> Tyramine + CO2 (R00736, EC 4.1.1.28). Catalysed by aromatic-L-amino-acid/L-tryptophan decarboxylase: 126743567, 126743568.
  Tyramine <=> Dopamine. Tyramine + Oxygen + NADH + H+ <=> Dopamine + NAD+ + H2O (R02383, EC 1.14.18.1). Catalysed by tyrosinase: 126744213.
  L-Tyrosine <=> 3,4-Dihydroxy-L-phenylalanine. L-Tyrosine + Tetrahydrobiopterin + Oxygen <=> 3,4-Dihydroxy-L-phenylalanine + 4a-Hydroxytetrahydrobiopterin (R07212, EC 1.14.16.2). Catalysed by tyrosine 3-monooxygenase: ple (126739176).
  Coniferyl alcohol <=> Guaiacyl lignin (R02596, EC 1.11.1.7). Catalysed by peroxiredoxin 6: 126742559.
  4-Coumaryl alcohol <=> p-Hydroxyphenyl lignin (R04007, EC 1.11.1.7). Catalysed by peroxiredoxin 6: 126742559.
  Dimethylallyl diphosphate <=> tRNA containing 6-isopentenyladenosine. Dimethylallyl diphosphate + tRNA adenine <=> Diphosphate + tRNA containing 6-isopentenyladenosine (R01122, EC 2.5.1.75). Catalysed by tRNA dimethylallyltransferase: 126741112.
  Menaquinone <=> 2,3-Epoxymenaquinone. 2,3-Epoxymenaquinone + Dithiothreitol <=> Menaquinone + Oxidized dithiothreitol + H2O (R09992, EC 1.17.4.4). Catalysed by vitamin-K-epoxide reductase (warfarin-sensitive): Vkor (126737622).
  Phylloquinone <=> Vitamin K1 epoxide. Phylloquinone + Oxidized dithiothreitol + H2O <=> Vitamin K1 epoxide + Dithiothreitol (R03511, EC 1.17.4.4). Catalysed by vitamin-K-epoxide reductase (warfarin-sensitive): Vkor.
  L-Histidine <=> Histamine. L-Histidine <=> Histamine + CO2 (R01167, EC 4.1.1.22). Catalysed by histidine decarboxylase: 126742961.
  L-Glutamate <=> 2-Oxoglutarate. 2 L-Glutamate + NAD+ <=> L-Glutamine + 2-Oxoglutarate + NADH + H+ (R00093, EC 1.4.1.14). Catalysed by glutamate synthase (NADH): 126745911.
  2-Oxoglutarate <=> Succinyl-CoA. 2-Oxoglutarate + CoA + NAD+ <=> Succinyl-CoA + CO2 + NADH + H+ (R08549, EC 1.2.1.105). Catalysed by 2-oxoglutarate dehydrogenase E1 component: Nc73EF (126743534), 126745678; dihydrolipoyl dehydrogenase: 126736058; 2-oxoglutarate dehydrogenase E2 component (dihydrolipoamide succinyltransferase): 126736008.
  L-Glutamate <=> L-Glutamyl 5-phosphate. ATP + L-Glutamate <=> ADP + L-Glutamyl 5-phosphate (R00239, EC 2.7.2.11). Catalysed by delta-1-pyrroline-5-carboxylate synthetase: 126741035, 126741284.
  Uroporphyrinogen I <=> Coproporphyrinogen I. Uroporphyrinogen I <=> Coproporphyrinogen I + 4 CO2 (R04972, EC 4.1.1.37). Catalysed by uroporphyrinogen decarboxylase: 126748834.
  Coproporphyrinogen III <=> Coproporphyrin III. Coproporphyrinogen III + 3 Oxygen <=> Coproporphyrin III + 3 Hydrogen peroxide (R04178, EC 1.3.3.15). Catalysed by protoporphyrinogen/coproporphyrinogen III oxidase: 126741082.
  Heme <=> Heme O. Heme + H2O + trans,trans-Farnesyl diphosphate <=> Heme O + Diphosphate (R07411, EC 2.5.1.141). Catalysed by heme o synthase: Cox10 (126748976).
  Heme O <=> Heme A. Heme O + H2O + 2 Acceptor <=> Heme A + 2 Reduced acceptor (R07412, EC 1.17.99.9). Catalysed by heme a synthase: 126734391.
  3-Phospho-D-glycerate <=> 3-Phospho-D-glyceroyl phosphate. ATP + 3-Phospho-D-glycerate <=> ADP + 3-Phospho-D-glyceroyl phosphate (R01512, EC 2.7.2.3). Catalysed by phosphoglycerate kinase: 126740214.
  3-Phospho-D-glycerate <=> 3-Phosphonooxypyruvate. 3-Phospho-D-glycerate + NAD+ <=> 3-Phosphonooxypyruvate + NADH + H+ (R01513, EC 1.1.1.95). Catalysed by D-3-phosphoglycerate dehydrogenase / 2-oxoglutarate reductase: 126740264.
  L-Serine <=> Pyruvate. L-Serine <=> Pyruvate + Ammonia (R00220, EC 4.3.1.19). Catalysed by threonine dehydratase: 126736592, 126736593.
  L-Serine <=> O-Phospho-L-serine. O-Phospho-L-serine + H2O <=> L-Serine + Orthophosphate (R00582, EC 3.1.3.3). Catalysed by phosphoserine phosphatase: 126736260.
  O-Phospho-L-serine <=> 3-Phosphonooxypyruvate. O-Phospho-L-serine + 2-Oxoglutarate <=> 3-Phosphonooxypyruvate + L-Glutamate (R04173, EC 2.6.1.52). Catalysed by phosphoserine aminotransferase: 126741178, 126741293.
  L-Serine <=> L-Cysteine. L-Serine + Hydrogen sulfide <=> L-Cysteine + H2O (R00891, EC 4.2.1.22). Catalysed by cystathionine beta-synthase: 126738997, 126741131, 126750087, 126750088.
  L-Serine <=> L-Cystathionine. L-Serine + L-Homocysteine <=> L-Cystathionine + H2O (R01290, EC 4.2.1.22). Catalysed by cystathionine beta-synthase: 126738997, 126741131, 126750087, 126750088.
  L-Cystathionine <=> L-Cysteine. L-Cystathionine + H2O <=> L-Cysteine + Ammonia + 2-Oxobutanoate (R01001, EC 4.4.1.1). Catalysed by cystathionine gamma-lyase: 126742190.
  L-Cystathionine <=> L-Homocysteine. L-Cystathionine + H2O <=> L-Homocysteine + Ammonia + Pyruvate (R01286, EC 4.4.1.13). Catalysed by kynurenine---oxoglutarate transaminase / cysteine-S-conjugate beta-lyase / glutamine---phenylpyruvate transaminase: 126742784.
  2-Oxo-5-methylthiopentanoic acid <=> Homomethionine. 2-Oxo-5-methylthiopentanoic acid + L-Amino acid <=> Homomethionine + 2-Oxo acid (R08622, EC 2.6.1.-). Catalysed by branched-chain amino acid aminotransferase: Bcat.
  L-Homocysteine <=> L-Methionine. S-Methyl-L-methionine + L-Homocysteine <=> 2 L-Methionine (R11063, EC 2.1.1.10). Catalysed by homocysteine S-methyltransferase: 126734806.
  D-Glycerate <=> 2-Phospho-D-glycerate. D-Glycerate + ATP <=> 2-Phospho-D-glycerate + ADP (R08572, EC 2.7.1.165). Catalysed by glycerate 2-kinase: 126738642.
  2-Phospho-D-glycerate <=> Phosphoenolpyruvate. 2-Phospho-D-glycerate <=> Phosphoenolpyruvate + H2O (R00658, EC 4.2.1.11). Catalysed by enolase 1/2/3: 126733710, 126741150.
  2-Phospho-D-glycerate <=> 3-Phospho-D-glycerate (R01518, EC 5.4.2.11). Catalysed by 2,3-bisphosphoglycerate-dependent phosphoglycerate mutase: 126743364.
  Ammonia <=> L-Glutamine. L-Glutamine + H2O <=> L-Glutamate + Ammonia (R00256, EC 3.5.1.2, 6.3.5.5). Catalysed by glutaminase: 126748671; carbamoyl-phosphate synthase / aspartate carbamoyltransferase / dihydroorotase: rudimentary.
  L-Proline <=> (S)-1-Pyrroline-5-carboxylate. L-Proline + NAD+ <=> (S)-1-Pyrroline-5-carboxylate + NADH + H+ (R01248, EC 1.5.1.2). Catalysed by pyrroline-5-carboxylate reductase: P5cr-2 (126735441), 126744967, 126744968.
  L-Proline <=> (S)-1-Pyrroline-5-carboxylate. L-Proline + NADP+ <=> (S)-1-Pyrroline-5-carboxylate + NADPH + H+ (R01251, EC 1.5.1.2). Catalysed by pyrroline-5-carboxylate reductase: P5cr-2, 126744967, 126744968.
  L-Proline <=> (S)-1-Pyrroline-5-carboxylate. L-Proline + Quinone <=> (S)-1-Pyrroline-5-carboxylate + Hydroquinone (R01253, EC 1.5.5.2). Catalysed by proline dehydrogenase: slgA (126738203).
  ATP + Glycerol <=> ADP + sn-Glycerol 3-phosphate (R00847, EC 2.7.1.30). Catalysed by glycerol kinase: mri (126745174), 126745967, Gk1 (126747291), Gk2 (126747645).
  ATP + Glycerone <=> ADP + Glycerone phosphate (R01011, EC 2.7.1.29). Catalysed by triose/dihydroxyacetone kinase / FAD-AMP lyase (cyclizing): 126744907.
  ADP <=> ATP. ATP + H2O <=> ADP + Orthophosphate (R00086, EC 3.6.1.15). Catalysed by nucleoside-triphosphatase: 126742432.
  ATP + 1-Acylglycerol <=> ADP + 1-Acyl-sn-glycerol 3-phosphate (R02757, EC 2.7.1.94). Catalysed by acylglycerol kinase: Mulk (126737331).
  Links 1-Acylglycerol and Glycerol. 1-Acylglycerol + H2O <=> Glycerol + Fatty acid (R01351, EC 3.1.1.23). Catalysed by abhydrolase domain-containing protein 16A: 126739908.
  Links Glycerol and D-Glyceraldehyde. Glycerol + NAD+ <=> D-Glyceraldehyde + NADH + H+ (R01036, EC 1.1.1.21). Catalysed by aldehyde reductase: 126738742, 126746872, 126746873, 126746907, 126746908, 126750375.
  Links D-Glyceraldehyde and D-Glycerate. D-Glyceraldehyde + NAD+ + H2O <=> D-Glycerate + NADH + H+ (R01752, EC 1.2.1.3). Catalysed by aldehyde dehydrogenase (NAD+): 126734340, 126746954; aldehyde dehydrogenase family 7 member A1: Aldh7A1.
  Links Triacylglycerol and 1,2-Diacyl-sn-glycerol. Triacylglycerol + H2O <=> 1,2-Diacyl-sn-glycerol + Fatty acid (R02250, EC 3.1.1.3). Catalysed by pancreatic triacylglycerol lipase: 126742125; pancreatic lipase-related protein 1: 126748881; gastric triacylglycerol lipase: 126737823, 126740303.
  1,2-Diacyl-sn-glycerol <=> Phosphatidate. Phosphatidate + H2O <=> 1,2-Diacyl-sn-glycerol + Orthophosphate (R02239, EC 3.1.3.4). Catalysed by phospholipid phosphatase: 126735264; phosphatidate phosphatase LPIN: Lpin (126735651); diacylglycerol diphosphate phosphatase / phosphatidate phosphatase: 126733854.
  Phosphatidylserine <=> Phosphatidylethanolamine. Phosphatidylserine <=> Phosphatidylethanolamine + CO2 (R02055, EC 4.1.1.65). Catalysed by phosphatidylserine decarboxylase: 126747866.
  Phosphatidylethanolamine <=> Phosphatidate. Phosphatidylethanolamine + H2O <=> Ethanolamine + Phosphatidate (R02051, EC 3.1.4.4). Catalysed by phospholipase D1/2: 126738404; phospholipase D3/4: 126733455.
  Phosphatidate <=> CDP-diacylglycerol. CTP + Phosphatidate <=> Diphosphate + CDP-diacylglycerol (R01799, EC 2.7.7.41). Catalysed by phosphatidate cytidylyltransferase: 126743874, 126744010, 126744011.
  Phosphatidylcholine <=> Phosphatidate. Phosphatidylcholine + H2O <=> Phosphatidate + Choline (R01310, EC 3.1.4.4). Catalysed by phospholipase D1/2: 126738404; phospholipase D3/4: 126733455.
  Phosphatidate <=> 1-Acyl-sn-glycerol 3-phosphate. Phosphatidate + CoA <=> 1-Acyl-sn-glycerol 3-phosphate + Acyl-CoA (R02241, EC 2.3.1.51). Catalysed by lysophosphatidate acyltransferase: Agpat1 (126740415); lysocardiolipin and lysophospholipid acyltransferase: 126750448; lysophospholipid acyltransferase 1/2: oys (126733835); lysophosphatidic acid acyltransferase / lysophosphatidylinositol acyltransferase: 126745439.
  1,2-Diacyl-sn-glycerol <=> Phosphatidate. ATP + 1,2-Diacyl-sn-glycerol <=> ADP + Phosphatidate (R02240, EC 2.7.1.107). Catalysed by diacylglycerol kinase (ATP): Dgk (126733494), rdgA (126736713), Dgkepsilon (126740634), 126744077, 126747695.
